SRR9221928.asm1 (Gibbons-Lab/2021_microbiome_course_data): Energy Metabolism
Organism: an organism or community that the file does not name
4 reactions and 8 genes.
The model file names no subsystems; reactions are grouped by the subsystem or pathway that their identifiers have in BiGG, VMH, KEGG or MetaCyc, so a group may be only a fragment of its pathway.

reaction | equation | compartment | EC | gene rule | PMID
CYTBCYTC: Cytochrome b Cytochrome c electron transfer | Ferricytochrome c + Ferrocytochrome c C42H53FeN8O6S2 <=> Ferricytochrome b + Ferrocytochrome C | cytosol | - | k141_268_109 | -
CYTBMQOR2pp: Cytochrome b Menaquinone oxidoreductase | 2 Ferricytochrome b [cytosol] + Menaquinol 8 [cytosol] => 2 Ferrocytochrome c C42H53FeN8O6S2 [cytosol] + 2 H+ [periplasm] + Menaquinone 8 [cytosol] | several | - | k141_178_18 | -
FADMQOR: Menaquinone:FAD oxidoreductase | FADH2 + Menaquinone 8 => FAD + Menaquinol 8 | cytosol | - | k141_122_85 or (k141_122_84 and k141_122_85) | -
HYD2: Hydrogenase (menaquinone8: 2 protons) | Hydrogen [cytosol] + 2 H+ [cytosol] + Menaquinone 8 [cytosol] => 2 H+ [extracellular space] + Menaquinol 8 [cytosol] | several | - | k141_178_12 and k141_178_13 and k141_178_14 and k141_178_15 | -

Genes: k141_268_109, k141_178_18, k141_122_85, k141_122_84, k141_178_12, k141_178_13, k141_178_14, k141_178_15